KBase model GCF_000226565.1: Transport, Vacuolar
Organism: Brumicola nitratireducens FR1064
3 reactions and 3 genes.
The model file names no subsystems; reactions are grouped by the subsystem or pathway that their identifiers have in BiGG, VMH, KEGG or MetaCyc, so a group may be only a fragment of its pathway.

- H2O [cytosol] -> H2O [extracellular space]. H2Ot5, no gene assigned.
- L-Glutamate [extracellular space] + H+ [extracellular space] <-> L-Glutamate [cytosol] + H+ [cytosol]. GLUt2, encoded by GNIT_RS15550 and GNIT_RS08160.
- L-Lysine [cytosol] + H+ [extracellular space] <-> L-Lysine [extracellular space] + H+ [cytosol]. L-lysine transport out via proton antiport reversible, encoded by GNIT_RS02795.